Cardiolipin Biosynthesis CL(18:2(9Z,12Z)/16:0/22:5(7Z,10Z,13Z,16Z,19Z)/18:1(9Z)) (SMP0216990)

Organism: Homo sapiens
Category: Metabolite Pathway / Metabolic

Summary:
Cardiolipin (CL) is an important component of the inner mitochondrial membrane where it constitutes about 20% of the total lipid composition. It is essential for the optimal function of numerous enzymes that are involved in mitochondrial energy metabolism (Wikipedia). Cardiolipin biosynthesis occurs mainly in the mitochondria, but there also exists an alternative synthesis route for CDP-diacylglycerol that takes place in the endoplasmic reticulum. This second route may supplement this pathway. All membrane-localized enzymes are coloured dark green in the image. First, dihydroxyacetone phosphate (or glycerone phosphate) from glycolysis is used by the cytosolic enzyme glycerol-3-phosphate dehydrogenase [NAD(+)] to synthesize sn-glycerol 3-phosphate. Second, the mitochondrial outer membrane enzyme glycerol-3-phosphate acyltransferase esterifies an acyl-group to the sn-1 position of sn-glycerol 3-phosphate to form 1-acyl-sn-glycerol 3-phosphate (lysophosphatidic acid or LPA). Third, the enzyme 1-acyl-sn-glycerol-3-phosphate acyltransferase converts LPA into phosphatidic acid (PA or 1,2-diacyl-sn-glycerol 3-phosphate) by esterifying an acyl-group to the sn-2 position of the glycerol backbone. PA is then transferred to the inner mitochondrial membrane to continue cardiolipin synthesis. Fourth, magnesium-dependent phosphatidate cytidylyltransferase catalyzes the conversion of PA into CDP-diacylglycerol. Fifth, CDP-diacylglycerol--glycerol-3-phosphate 3-phosphatidyltransferase synthesizes phosphatidylglycerophosphate (PGP). Sixth, phosphatidylglycerophosphatase and protein-tyrosine phosphatase dephosphorylates PGP to form phosphatidylglycerol (PG). Last, cardiolipin synthase catalyzes the synthesis of cardiolipin by transferring a phosphatidyl group from a second CDP-diacylglycerol to PG. It requires a divalent metal cation cofactor.

References:
PMID 16678169, PMID 21173190, PMID 22409430, PMID 16460752, PMID 24549054, PMID 7772607, PMID 14702039, PMID 17974005